kegg_model (ArnaudBelcour/kegg2bipartitegraph): Ectoine degradation, ectoine => aspartate
Organism: an organism or community that the file does not name
4 reactions and 5 genes.

1. L-aspartate-4-semialdehyde:NAD+ oxidoreductase
   L-Aspartate 4-semialdehyde + NAD+ + H2O → L-Aspartate + NADH + H+  (cytosol)
   Genes: K15786

2. L-2,4-diaminobutyrate:2-oxoglutarate 4-aminotransferase
   L-Glutamate + L-Aspartate 4-semialdehyde → 2-Oxoglutarate + L-2,4-Diaminobutanoate  (cytosol)
   Genes: K00836 or K15785

3. ectoine aminohydrolase
   Ectoine + H2O → N(alpha)-Acetyl-L-2,4-diaminobutyrate  (cytosol)
   Genes: K15783

4. N2-acetyl-L-2,4-diaminobutanoate amidohydrolase
   N(alpha)-Acetyl-L-2,4-diaminobutyrate + H2O → L-2,4-Diaminobutanoate + Acetate  (cytosol)
   Genes: K15784